Retinol metabolism in an organism or community that the file does not name
Subsystem of model_synecho (BioSystemsUM/biomeneco), a genome-scale metabolic model of an organism or community that the file does not name. It holds 3 reactions and 1 gene.

- Retinol + NAD+ ⇌ Retinal + NADH + H+ in the cytoplasmic. Retinol + NAD+ <=> Retinal + NADH + H+ (EC 1.1.1.1, 1.1.1.105), encoded by WP_010871793.1.
- Bathorhodopsin → Lumirhodopsin in the cytoplasmic. Bathorhodopsin => Lumirhodopsin, no gene assigned.
- Lumirhodopsin → Metarhodopsin in the cytoplasmic. Lumirhodopsin => Metarhodopsin, no gene assigned.